A KEGG organism pathway
Organism: Amycolatopsis sp. FBCC-B4732 (Prokaryotes > Bacteria > Actinomycetota > Amycolatopsis)
The steps and any description are KEGG's general ones. This genome's genes are matched to them by orthology.
Only part of this genome's gene assignments is listed here.

## Genes
* rplA (MUY14_33585): large subunit ribosomal protein L1 [K02863]
* rplJ (MUY14_33570): large subunit ribosomal protein L10 [K02864]
* rplM (MUY14_33165): 50S ribosomal protein L13 [K02871]
* rplN (MUY14_33350): large subunit ribosomal protein L14 [K02874]
* rplO (MUY14_33305): large subunit ribosomal protein L15 [K02876]
* rplP (MUY14_33365): large subunit ribosomal protein L16 [K02878]
* rplQ (MUY14_33245): large subunit ribosomal protein L17 [K02879]
* rplR (MUY14_33320): large subunit ribosomal protein L18 [K02881]
* rplT (MUY14_05625): large subunit ribosomal protein L20 [K02887]
* rplU (MUY14_03430): large subunit ribosomal protein L21 [K02888]
* rplV (MUY14_33375): large subunit ribosomal protein L22 [K02890]
* rplW (MUY14_33390): large subunit ribosomal protein L23 [K02892]
* rplX (MUY14_33345): large subunit ribosomal protein L24 [K02895]
* rpmA (MUY14_03435): large subunit ribosomal protein L27 [K02899]
* rpmB (MUY14_12565): large subunit ribosomal protein L28 [K02902]
* rpmB (MUY14_27690): large subunit ribosomal protein L28 [K02902]
* rpmC (MUY14_33360): large subunit ribosomal protein L29 [K02904]
* rplC (MUY14_33400): large subunit ribosomal protein L3 [K02906]
* rpmD (MUY14_33310): large subunit ribosomal protein L30 [K02907]
* rpmF (MUY14_12550): large subunit ribosomal protein L32 [K02911]
* rpmF (MUY14_27510): large subunit ribosomal protein L32 [K02911]
* rpmG (MUY14_12570): large subunit ribosomal protein L33 [K02913]
* rpmG (MUY14_33640): large subunit ribosomal protein L33 [K02913]
* rpmH (MUY14_36715): large subunit ribosomal protein L34 [K02914]
* rpmI (MUY14_05620): large subunit ribosomal protein L35 [K02916]
* rpmJ (MUY14_06030): large subunit ribosomal protein L36 [K02919]
* rpmJ (MUY14_33275): large subunit ribosomal protein L36 [K02919]
* rplD (MUY14_33395): large subunit ribosomal protein L4 [K02926]
* rplE (MUY14_33340): large subunit ribosomal protein L5 [K02931]
* rplL (MUY14_33565): large subunit ribosomal protein L7/L12 [K02935]
* rplI (MUY14_37065): large subunit ribosomal protein L9 [K02939]
* rpsA (MUY14_05250): small subunit ribosomal protein S1 [K02945]
* rpsK (MUY14_33260): small subunit ribosomal protein S11 [K02948]
* rpsL (MUY14_33425): small subunit ribosomal protein S12 [K02950]
* rpsM (MUY14_33270): small subunit ribosomal protein S13 [K02952]
* rpsO (MUY14_04540): small subunit ribosomal protein S15 [K02956]
* rpsP (MUY14_26700): small subunit ribosomal protein S16 [K02959]
* rpsQ (MUY14_33355): small subunit ribosomal protein S17 [K02961]
* rpsR (MUY14_12580): small subunit ribosomal protein S18 [K02963]
* rpsR (MUY14_37070): small subunit ribosomal protein S18 [K02963]
* rpsS (MUY14_33380): small subunit ribosomal protein S19 [K02965]
* rpsB (MUY14_26630): small subunit ribosomal protein S2 [K02967]
* rpsC (MUY14_33370): small subunit ribosomal protein S3 [K02982]
* rpsD (MUY14_33255): small subunit ribosomal protein S4 [K02986]
* rpsE (MUY14_33315): small subunit ribosomal protein S5 [K02988]
* rpsF (MUY14_37080): small subunit ribosomal protein S6 [K02990]
* rpsG (MUY14_33420): small subunit ribosomal protein S7 [K02992]
* rpsH (MUY14_33330): small subunit ribosomal protein S8 [K02994]
* rpsI (MUY14_33160): small subunit ribosomal protein S9 [K02996]

This pathway is Ribosome - Amycolatopsis sp. FBCC-B4732.
KEGG pathway aprt03010
Class: Genetic Information Processing > Translation
